One subsystem of BY (cumbof/muODE), a genome-scale metabolic model of an organism or community that the file does not name: 38 reactions and 7 genes.

reaction | equation | compartment | EC | gene rule | PMID
NAD+ phosphohydrolase | H2O + NAD -> 2 H+ + AMP + Nicotinamide ribonucleotide | cytosol | 3.6.1.23, 3.6.1.9 | CM170637_1_2633 or CM170637_1_4714 or CM170637_1_661 | -
ATP:2'-deoxy-5-hydroxymethylcytidine-5'-diphosphate phosphotransferase | ATP + 2'-Deoxy-5-hydroxymethylcytidine-5'-diphosphate <-> ADP + 2'-Deoxy-5-hydroxymethylcytidine-5'-triphosphate | cytosol | 2.7.4.6 | CM170637_1_2656 | -
ATP:5-hydroxymethyldeoxycytidylate phosphotransferase | ADP + 2'-Deoxy-5-hydroxymethylcytidine-5'-diphosphate <-> H+ + ATP + 5-Hydroxymethyldeoxycytidylate | cytosol | 2.7.4.12, 2.7.4.13, 2.7.4.9 | - | -
ATP:UDP phosphotransferase | ATP + UDP <-> ADP + UTP | cytosol | 2.7.4.6 | CM170637_1_2656 | -
Uridine triphosphate pyrophosphohydrolase | H2O + UTP -> PPi + 2 H+ + UMP | cytosol | 3.6.1.23, 3.6.1.9 | CM170637_1_2633 or CM170637_1_4714 or CM170637_1_661 | -
Anaerobic Uridine desoxribonucleotide-triphosphate reductase | H+ + UTP + Formate -> H2O + CO2 + dUTP | cytosol | 1.1.98.6 | CM170637_1_3476 | -
dUTP nucleotidohydrolase | H2O + dUTP -> PPi + 2 H+ + dUMP | cytosol | 3.6.1.23, 3.6.1.9 | CM170637_1_2633 or CM170637_1_4714 or CM170637_1_661 | -
ATP:dUMP phosphotransferase | H+ + ATP + dUMP <-> ADP + dUDP | cytosol | 2.7.4.12, 2.7.4.13, 2.7.4.9 | - | -
ATP:dUDP phosphotransferase | ATP + dUDP <-> ADP + dUTP | cytosol | 2.7.4.6 | CM170637_1_2656 | -
5,10-Methylenetetrahydrofolate:dUMP C-methyltransferase | 5-10-Methylenetetrahydrofolate + dUMP -> Dihydrofolate + dTMP | cytosol | 2.1.1.45 | CM170637_1_4959 | -
ATP:dTMP phosphotransferase | H+ + ATP + dTMP <-> ADP + dTDP | cytosol | 2.7.4.12, 2.7.4.13, 2.7.4.9 | - | -
ATP:dTDP phosphotransferase | ATP + dTDP <-> ADP + TTP | cytosol | 2.7.4.6 | CM170637_1_2656 | -
TMDSf | 5-10-Methylenetetrahydrofolate + dUMP + FMNH2 <-> H+ + FMN + Tetrahydrofolate + dTMP | cytosol | 2.1.1.45 | CM170637_1_4959 | -
FAD nucleotidohydrolase | H2O + FAD -> 2 H+ + AMP + FMN | cytosol | 3.6.1.23, 3.6.1.9 | CM170637_1_2633 or CM170637_1_4714 or CM170637_1_661 | -
UDP-glucose glucophosphohydrolase | H2O + UDP-glucose -> 2 H+ + UMP + Glucose-1-phosphate | cytosol | 3.6.1.23, 3.6.1.9 | CM170637_1_2633 or CM170637_1_4714 or CM170637_1_661 | -
ATP:GDP phosphotransferase | ATP + GDP <-> ADP + GTP | cytosol | 2.7.4.6 | CM170637_1_2656 | -
ATP:nucleoside-diphosphate phosphotransferase | ATP + NDP <-> ADP + NTP | cytosol | 2.7.4.6 | CM170637_1_2656 | -
GTP diphosphohydrolase (diphosphate-forming) | H2O + GTP -> PPi + 2 H+ + GMP | cytosol | 3.6.1.23, 3.6.1.9 | CM170637_1_2633 or CM170637_1_4714 or CM170637_1_661 | -
3'-phosphoadenylyl-sulfate sulfohydrolase | H2O + 3-phosphoadenylylsulfate -> 2 H+ + Adenosine 3-5-bisphosphate + Sulfate | cytosol | 3.6.1.23, 3.6.1.9 | CM170637_1_2633 or CM170637_1_4714 or CM170637_1_661 | -
ATP:CDP phosphotransferase | ATP + CDP <-> ADP + CTP | cytosol | 2.7.4.6 | CM170637_1_2656 | -
Anaerobic Cytosine desoxribonucleotide-triphosphate reductase | H+ + Formate + CTP -> H2O + CO2 + dCTP | cytosol | 1.1.98.6 | CM170637_1_3476 | -
ATP:dCDP phosphotransferase | ATP + dCDP <-> ADP + dCTP | cytosol | 2.7.4.6 | CM170637_1_2656 | -
ATP:IDP phosphotransferase | ATP + IDP <-> ADP + ITP | cytosol | 2.7.4.6 | CM170637_1_2656 | -
Inosine 5'-triphosphate pyrophosphohydrolase | H2O + ITP -> PPi + 2 H+ + IMP | cytosol | 3.6.1.23, 3.6.1.9 | CM170637_1_2633 or CM170637_1_4714 or CM170637_1_661 | -
ATP:dADP phosphotransferase | ATP + dADP <-> ADP + dATP | cytosol | 2.7.4.6 | CM170637_1_2656 | -
XTP pyrophosphohydrolase | H2O + XTP -> PPi + 2 H+ + XMP | cytosol | 3.6.1.23, 3.6.1.9 | CM170637_1_2633 or CM170637_1_4714 or CM170637_1_661 | -
Deamino-NAD+ nucleotidohydrolase | H2O + Deamido-NAD -> 2 H+ + AMP + Nicotinate ribonucleotide | cytosol | 3.6.1.23, 3.6.1.9 | CM170637_1_2633 or CM170637_1_4714 or CM170637_1_661 | -
Dephospho-CoA nucleotidohydrolase | H2O + Dephospho-CoA -> 2 H+ + AMP + Phosphopantetheine | cytosol | 3.6.1.23, 3.6.1.9 | CM170637_1_2633 or CM170637_1_4714 or CM170637_1_661 | -
ATP:dIDP phosphotransferase | ATP + dIDP <-> ADP + dITP | cytosol | 2.7.4.6 | CM170637_1_2656 | -
2'-Deoxyinosine-5'-triphosphate pyrophosphohydrolase | H2O + dITP -> PPi + 2 H+ + dIMP | cytosol | 3.6.1.23, 3.6.1.9 | CM170637_1_2633 or CM170637_1_4714 or CM170637_1_661 | -
Dinucleotide nucleotidohydrolase | H2O + Dinucleotide -> 2 Mononucleotide | cytosol | 3.6.1.23, 3.6.1.9 | CM170637_1_2633 or CM170637_1_4714 or CM170637_1_661 | -
ATP:deoxynucleoside-phosphate phosphotransferase | ATP + Deoxynucleoside phosphate <-> ADP + Deoxynucleoside diphosphate | cytosol | 2.7.4.25, 2.7.4.14, 2.7.4.13 | - | -
inosine triphosphate pyrophosphatase | H2O + 6-Thioinosine-5'-triphosphate -> PPi + H+ + 6-Thioinosine 5'-monophosphate | cytosol | 3.6.1.23, 3.6.1.9 | CM170637_1_2633 or CM170637_1_4714 or CM170637_1_661 | -
Anaerobic Adenosine desoxribonucleotide-triphosphate reductase | H+ + ATP + Formate -> H2O + CO2 + dATP | cytosol | 1.1.98.6 | CM170637_1_3476 | -
Anaerobic Guanine desoxribonucleotide-triphosphate reductase | H+ + Formate + GTP -> H2O + CO2 + dGTP | cytosol | 1.1.98.6 | CM170637_1_3476 | -
2'-Deoxyguanosine 5'-triphosphate diphosphohydrolase | H2O + dGTP -> PPi + 2 H+ + dGMP | cytosol | 3.6.1.23, 3.6.1.9 | CM170637_1_2633 or CM170637_1_4714 or CM170637_1_661 | -
ATP:(d)GMP phosphotransferase | H+ + ATP + dGMP <-> ADP + dGDP | cytosol | 2.7.4.8 | CM170637_1_4834 | -
ATP:dGDP phosphotransferase | ATP + dGDP <-> ADP + dGTP | cytosol | 2.7.4.6 | CM170637_1_2656 | -

Genes: CM170637_1_2633, CM170637_1_4714, CM170637_1_661, CM170637_1_2656, CM170637_1_4834, CM170637_1_4959, CM170637_1_3476

Subsystem: pyrimidine deoxyribonucleotides de novo biosynthesis II